# One carbon pool by folate - Streptococcus agalactiae COH1
KEGG pathway sagt00670
Organism: Streptococcus agalactiae COH1 (Prokaryotes > Bacteria > Bacilli > Streptococcus)
Derived from the reference map by orthology, which does not show that the pathway is active here.
Class: Metabolism > Metabolism of cofactors and vitamins

[C1-unit interconversion, prokaryotes (module M00140, complete in this genome)]
1. Tetrahydrofolate <=> 5,10-Methylenetetrahydrofolate. 5,10-Methylenetetrahydrofolate + Glycine + H2O <=> Tetrahydrofolate + L-Serine (R00945, EC 2.1.2.1). Catalysed by glycine hydroxymethyltransferase: GBSCOH1_0980.
2. 5,10-Methylenetetrahydrofolate <=> 5,10-Methenyltetrahydrofolate. 5,10-Methylenetetrahydrofolate + NADP+ <=> 5,10-Methenyltetrahydrofolate + NADPH (R01220, EC 1.5.1.5). Catalysed by methylenetetrahydrofolate dehydrogenase (NADP+) / methenyltetrahydrofolate cyclohydrolase: GBSCOH1_0477.
3. 5,10-Methenyltetrahydrofolate <=> 10-Formyltetrahydrofolate. 5,10-Methenyltetrahydrofolate + H2O <=> 10-Formyltetrahydrofolate + H+ (R01655, EC 3.5.4.9). Catalysed by methylenetetrahydrofolate dehydrogenase (NADP+) / methenyltetrahydrofolate cyclohydrolase: GBSCOH1_0477.
4. 10-Formyltetrahydrofolate <=> Tetrahydrofolate. Tetrahydrofolate + Formate + ATP <=> ADP + Orthophosphate + 10-Formyltetrahydrofolate (R00943, EC 6.3.4.3). Catalysed by formate--tetrahydrofolate ligase: GBSCOH1_0964.

[Further reactions]
* 5-Methyltetrahydrofolate <=> Tetrahydrofolate. 5-Methyltetrahydrofolate + L-Homocysteine <=> Tetrahydrofolate + L-Methionine (R00946, EC 2.1.1.13). Catalysed by methionine synthase / methylenetetrahydrofolate reductase (NADH): GBSCOH1_1849.
* 5,10-Methylenetetrahydrofolate <=> Dihydrofolate. dUMP + 5,10-Methylenetetrahydrofolate <=> Dihydrofolate + dTMP (R02101, EC 2.1.1.45). Catalysed by thymidylate synthase: GBSCOH1_1175.
* Dihydrofolate <=> Tetrahydrofolate. Tetrahydrofolate + NAD+ <=> Dihydrofolate + NADH + H+ (R00936, EC 1.5.1.3). Catalysed by dihydrofolate reductase: GBSCOH1_1174.
* Dihydrofolate <=> Tetrahydrofolate. Tetrahydrofolate + NADP+ <=> Dihydrofolate + NADPH + H+ (R00939, EC 1.5.1.3). Catalysed by dihydrofolate reductase: GBSCOH1_1174.
* 5,10-Methylenetetrahydrofolate => 5-Methyltetrahydrofolate. 5-Methyltetrahydrofolate + NAD+ <=> 5,10-Methylenetetrahydrofolate + NADH + H+ (R07168, EC 1.5.1.54). Catalysed by methionine synthase / methylenetetrahydrofolate reductase (NADH): GBSCOH1_1849.
* Folinic acid => 5,10-Methenyltetrahydrofolate. ATP + Folinic acid + H+ <=> ADP + Orthophosphate + 5,10-Methenyltetrahydrofolate (R02301, EC 6.3.3.2). Catalysed by 5-formyltetrahydrofolate cyclo-ligase: GBSCOH1_0381.
* 5,10-Methenyltetrahydrofolate => Tetrahydrofolate. 5'-Phosphoribosylglycinamide + 5,10-Methenyltetrahydrofolate + H2O <=> 5'-Phosphoribosyl-N-formylglycinamide + Tetrahydrofolate (R04326, EC 2.1.2.2). Catalysed by phosphoribosylglycinamide formyltransferase 1: GBSCOH1_0027.
* 10-Formyltetrahydrofolate => Tetrahydrofolate. L-Methionyl-tRNA + 10-Formyltetrahydrofolate <=> Tetrahydrofolate + N-Formylmethionyl-tRNA (R03940, EC 2.1.2.9). Catalysed by methionyl-tRNA formyltransferase: GBSCOH1_0297.
* 10-Formyltetrahydrofolate <=> Tetrahydrofolate. 10-Formyltetrahydrofolate + 5'-Phosphoribosylglycinamide <=> Tetrahydrofolate + 5'-Phosphoribosyl-N-formylglycinamide (R04325, EC 2.1.2.2). Catalysed by phosphoribosylglycinamide formyltransferase 1: GBSCOH1_0027.
* 10-Formyltetrahydrofolate <=> Tetrahydrofolate. 10-Formyltetrahydrofolate + 1-(5'-Phosphoribosyl)-5-amino-4-imidazolecarboxamide <=> Tetrahydrofolate + 1-(5'-Phosphoribosyl)-5-formamido-4-imidazolecarboxamide (R04560, EC 2.1.2.3). Catalysed by phosphoribosylaminoimidazolecarboxamide formyltransferase / IMP cyclohydrolase: GBSCOH1_0029.
* Folate => Tetrahydrofolate. Tetrahydrofolate + 2 NAD+ <=> Folate + 2 NADH + 2 H+ (R00937, EC 1.5.1.3). Catalysed by dihydrofolate reductase: GBSCOH1_1174.
* Folate => Tetrahydrofolate. Tetrahydrofolate + 2 NADP+ <=> Folate + 2 NADPH + 2 H+ (R00940, EC 1.5.1.3). Catalysed by dihydrofolate reductase: GBSCOH1_1174.
* Folate <=> Dihydrofolate. Dihydrofolate + NAD+ <=> Folate + NADH + H+ (R02235, EC 1.5.1.3). Catalysed by dihydrofolate reductase: GBSCOH1_1174.
* Folate <=> Dihydrofolate. Dihydrofolate + NADP+ <=> Folate + NADPH + H+ (R02236, EC 1.5.1.3). Catalysed by dihydrofolate reductase: GBSCOH1_1174.

[Modules complete in this genome]
* C1-unit interconversion, prokaryotes (M00140)
